TCA cycle VIII (Chlamydia) in an organism or community that the file does not name
Subsystem of MAGs_co_5657 (ParkinsonLab/ChickenGIT_modeling), a genome-scale metabolic model of an organism or community that the file does not name. It holds 9 reactions and 3 genes.

1. L-Aspartate:2-oxoglutarate aminotransferase, EC 2.6.1.1
   2-Oxoglutarate + L-Aspartate <=> L-Glutamate + Oxaloacetate  (cytosol)
   Genes: MAGs_co_5657_fna2_214237_215367

2. L-Phenylalanine:2-oxoglutarate aminotransferase, EC 2.6.1.1, 2.6.1.57, 2.6.1.27
   2-Oxoglutarate + L-Phenylalanine <=> L-Glutamate + Phenylpyruvate  (cytosol)
   Genes: MAGs_co_5657_fna2_214237_215367

3. L-Tyrosine:2-oxoglutarate aminotransferase, EC 2.6.1.1
   2-Oxoglutarate + L-Tyrosine <=> L-Glutamate + p-hydroxyphenylpyruvate  (cytosol)
   Genes: MAGs_co_5657_fna2_214237_215367

4. L-Cysteine:2-oxoglutarate aminotransferase, EC 2.6.1.1
   2-Oxoglutarate + L-Cysteine <=> L-Glutamate + Mercaptopyruvate  (cytosol)
   Genes: MAGs_co_5657_fna2_214237_215367

5. L-Cysteate:2-oxoglutarate aminotransferase, EC 2.6.1.1
   2-Oxoglutarate + L-Cysteate <=> L-Glutamate + 3-Sulfopyruvate  (cytosol)
   Genes: MAGs_co_5657_fna2_214237_215367

6. 3-Sulfino-L-alanine:2-oxoglutarate aminotransferase, EC 2.6.1.1
   2-Oxoglutarate + 3-Sulfinoalanine <=> L-Glutamate + 3-Sulfinopyruvate  (cytosol)
   Genes: MAGs_co_5657_fna2_214237_215367

7. L-erythro-4-Hydroxyglutamate:2-oxoglutarate aminotransferase, EC 2.6.1.1
   2-Oxoglutarate + (2S,4R)-2-amino-4-hydroxypentanedioate <=> L-Glutamate + (2R)-2-hydroxy-4-oxopentanedioate  (cytosol)
   Genes: MAGs_co_5657_fna2_214237_215367

8. Succinate:CoA ligase (ADP-forming), EC 6.2.1.5
   ATP + CoA + Succinate <=> ADP + Phosphate + Succinyl-CoA  (cytosol)
   Genes: MAGs_co_5657_fna1_35991_37184 and MAGs_co_5657_fna1_37199_38014

9. Itaconate:CoA ligase (ADP-forming), EC 6.2.1.5
   ATP + H+ + CoA + Itaconate <=> ADP + Phosphate + Itaconyl-CoA  (cytosol)
   Genes: MAGs_co_5657_fna1_35991_37184 and MAGs_co_5657_fna1_37199_38014